Nitrogen cycle - Amycolatopsis orientalis
KEGG pathway aori01310
Organism: Amycolatopsis orientalis (Prokaryotes > Bacteria > Actinomycetota > Amycolatopsis)
The steps and any description are KEGG's general ones. This genome's genes are matched to them by orthology.
Class: Pathway map

[Assimilatory nitrate reduction, nitrate => ammonia (module M00531, partly present)]
Step 1: Nitrate => Nitrite. Nitrite + Acceptor + H2O <=> Nitrate + Reduced acceptor (R00798, EC 1.7.99.-). Catalysed by assimilatory nitrate reductase electron transfer subunit: SD37_35640; assimilatory nitrate reductase catalytic subunit: SD37_35645.
Step 2: Nitrite => Ammonia. Ammonia + 3 NAD+ + 2 H2O <=> Nitrite + 3 NADH + 3 H+ (R00787, EC 1.7.1.15). Catalysed by nitrite reductase (NADH) large subunit: SD37_35630; nitrite reductase (NADH) small subunit: SD37_35625.
